Fatty acid biosynthesis in Allofournierella massiliensis
Subsystem of 1650663.0 (lanl/friendlyNets), a genome-scale metabolic model of Allofournierella massiliensis. It holds 24 reactions and 13 genes.
The model file names no subsystems; reactions are grouped by the subsystem or pathway that their identifiers have in BiGG, VMH, KEGG or MetaCyc, so a group may be only a fragment of its pathway.

1. (3R)-3-Hydroxybutanoyl-[acyl-carrier-protein] hydro-lyase, EC 2.3.1.85, 2.3.1.86, 4.2.1.58
   (R)-3-Hydroxyoctanoyl-[acyl-carrier protein] <-> (2E)-Octenoyl-[acp] + H2O  (cytosol)
   Genes: fabZ [WP_058966095.1]

2. (3R)-3-Hydroxybutanoyl-[acyl-carrier-protein] hydro-lyase, EC 4.2.1.58
   (R)-3-Hydroxybutanoyl-[acyl-carrier protein] <-> But-2-enoyl-[acyl-carrier protein] + H2O  (cytosol)
   Genes: fabZ [WP_058966095.1]

3. (3R)-3-Hydroxypalmitoyl-[acyl-carrier-protein] hydro-lyase, EC 2.3.1.85, 2.3.1.86, 4.2.1.59
   HMA <-> (2E)-Tetradecenoyl-[acp] + H2O  (cytosol)
   Genes: fabZ [WP_058966095.1]

4. (3R)-3-Hydroxypalmitoyl-[acyl-carrier-protein]:NADP+ oxidoreductase, EC 1.1.1.100, 2.3.1.85, 2.3.1.86
   R-3-hydroxypalmitoyl-acyl-carrierprotein- + NADP <-> 3-oxohexadecanoyl-acp + NADPH  (cytosol)
   Genes: WP_058966618.1 or WP_058966090.1

5. (3R)-3-Hydroxydodecanoyl-[acyl-carrier-protein]:NADP+ oxidoreductase, EC 1.1.1.100, 2.3.1.85, 2.3.1.86
   D-3-Hydroxydodecanoyl-[acp] + NADP <-> NADPH + 3-oxododecanoyl-acp  (cytosol)
   Genes: WP_058966618.1 or WP_058966090.1

6. (3R)-3-Hydroxydecanoyl-[acyl-carrier-protein]:NADP+ oxidoreductase, EC 1.1.1.100, 2.3.1.85, 2.3.1.86
   (R)-3-Hydroxydecanoyl-[acyl-carrier protein] + NADP <-> 3-oxodecanoyl-acp + NADPH + H+  (cytosol)
   Genes: WP_058966618.1 or WP_058966090.1

7. (3R)-3-Hydroxyhexanoyl-[acyl-carrier-protein]:NADP+ oxidoreductase, EC 1.1.1.100, 2.3.1.85, 2.3.1.86
   D-3-Hydroxyhexanoyl-[acp] + NADP <-> NADPH + 3-Oxohexanoyl-[acp]  (cytosol)
   Genes: WP_058966618.1 or WP_058966090.1

8. (3R)-3-Hydroxybutanoyl-[acyl-carrier-protein] hydro-lyase, EC 2.3.1.85, 2.3.1.86, 4.2.1.58
   D-3-Hydroxyhexanoyl-[acp] <-> (2E)-Hexenoyl-[acp] + H2O  (cytosol)
   Genes: fabZ [WP_058966095.1]

9. (3R)-3-Hydroxybutanoyl-[acyl-carrier protein]:NADP+ oxidoreductase, EC 1.1.1.100, 2.3.1.85, 2.3.1.86
   NADP + (R)-3-Hydroxybutanoyl-[acyl-carrier protein] <-> NADPH + Acetoacetyl-ACP  (cytosol)
   Genes: WP_058966618.1 or WP_058966090.1

10. Palmitate:CoA ligase (AMP-forming), EC 6.2.1.3
   ATP + CoA + Palmitate -> Palmitoyl-CoA + PPi + AMP + H+  (cytosol)
   Genes: WP_058965389.1 or WP_058963796.1

11. (3R)-3-Hydroxytetradecanoyl-[acyl-carrier-protein]:NADP+ oxidoreductase, EC 1.1.1.100, 2.3.1.85, 2.3.1.86
   NADP + HMA <-> NADPH + 3-oxotetradecanoyl-acp  (cytosol)
   Genes: WP_058966618.1 or WP_058966090.1

12. (3R)-3-Hydroxybutanoyl-[acyl-carrier-protein] hydro-lyase, EC 2.3.1.85, 2.3.1.86, 4.2.1.58
   D-3-Hydroxydodecanoyl-[acp] <-> (2E)-Dodecenoyl-[acp] + H2O  (cytosol)
   Genes: fabZ [WP_058966095.1]

13. Acetyl-CoA:carbon-dioxide ligase (ADP-forming), EC 6.4.1.2
   ATP + Acetyl-CoA + H2CO3 -> ADP + Phosphate + H+ + Malonyl-CoA  (cytosol)
   Genes: WP_058966080.1 or WP_077138606.1

14. Malonyl-CoA:[acyl-carrier-protein] S-malonyltransferase, EC 2.3.1.39, 2.3.1.85, 2.3.1.86
   H+ + Malonyl-CoA + ACP <-> CoA + Malonyl-acyl-carrierprotein-  (cytosol)
   Genes: WP_058966088.1 or WP_058966075.1 or ACESYO_RS01155 [WP_058966615.1] or acpP [WP_058964107.1]

15. butyryl-[acyl-carrier protein]:malonyl-[acyl-carrier-protein] C-acyltransferase (decarboxylating), EC 2.3.1.179, 2.3.1.180, 2.3.1.41
   Butyryl-ACP + Malonyl-acyl-carrierprotein- -> 3-Oxohexanoyl-[acp] + CO2 + ACP  (cytosol)
   Genes: WP_058966092.1

16. acetyl-CoA:[acyl-carrier-protein] S-acetyltransferase, EC 2.3.1.179, 2.3.1.180, 2.3.1.38
   Acetyl-CoA + ACP <-> CoA + Acetyl-ACP  (cytosol)
   Genes: WP_058966075.1 or ACESYO_RS01155 [WP_058966615.1] or acpP [WP_058964107.1]

17. Acyl-[acyl-carrier-protein]:malonyl-[acyl-carrier-protein] C-acyltransferase (decarboxylating), EC 2.3.1.179, 2.3.1.180, 2.3.1.41
   Acetyl-ACP + Malonyl-acyl-carrierprotein- -> CO2 + Acetoacetyl-ACP + ACP  (cytosol)
   Genes: WP_058966092.1

18. hexanoyl-[acyl-carrier protein]:malonyl-[acyl-carrier-protein] C-acyltransferase (decarboxylating), EC 2.3.1.179, 2.3.1.180, 2.3.1.41
   Hexanoyl-ACP + H+ + Malonyl-acyl-carrierprotein- -> 3-oxooctanoyl-acp + CO2 + ACP  (cytosol)
   Genes: WP_058966092.1

19. (3R)-3-Hydroxyoctanoyl-[acyl-carrier-protein]:NADP+ oxidoreductase, EC 1.1.1.100, 2.3.1.85, 2.3.1.86
   NADP + (R)-3-Hydroxyoctanoyl-[acyl-carrier protein] <-> NADPH + H+ + 3-oxooctanoyl-acp  (cytosol)
   Genes: WP_058966618.1 or WP_058966090.1

20. FabH, EC 2.3.1.180
   Acetyl-CoA + Malonyl-acyl-carrierprotein- -> Acetoacetyl-ACP + CoA + CO2  (cytosol)
   Genes: WP_058966083.1

21. Decanoyl-[acyl-carrier protein]:malonyl-[acyl-carrier-protein] C-acyltransferase (decarboxylating), EC 2.3.1.179, 2.3.1.180, 2.3.1.41
   Decanoyl-ACP + Malonyl-acyl-carrierprotein- -> 3-oxododecanoyl-acp + CO2 + ACP  (cytosol)
   Genes: WP_058966092.1

22. dodecanoyl-[acyl-carrier-protein]:malonyl-[acyl-carrier-protein] C-acyltransferase (decarboxylating), EC 2.3.1.179, 2.3.1.180, 2.3.1.41
   Dodecanoyl-ACP + Malonyl-acyl-carrierprotein- -> 3-oxotetradecanoyl-acp + CO2 + ACP  (cytosol)
   Genes: WP_058966092.1

23. Tetradecanoyl-[acyl-carrier protein]:malonyl-[acyl-carrier-protein] C-acyltransferase (decarboxylating), EC 2.3.1.179, 2.3.1.180, 2.3.1.41
   Myristoyl-ACP + Malonyl-acyl-carrierprotein- -> CO2 + 3-oxohexadecanoyl-acp + ACP  (cytosol)
   Genes: WP_058966092.1

24. Octanoyl-[acyl-carrier protein]:malonyl-[acyl-carrier-protein] C-acyltransferase (decarboxylating), EC 2.3.1.179, 2.3.1.180, 2.3.1.41
   Octanoyl-ACP + Malonyl-acyl-carrierprotein- -> CO2 + 3-oxodecanoyl-acp + ACP  (cytosol)
   Genes: WP_058966092.1